De Novo Triacylglycerol Biosynthesis TG(16:1(9Z)/14:1(9Z)/18:3(6Z,9Z,12Z)) (SMP0021308, PW022183)

Organism: Homo sapiens
Category: Metabolite Pathway / Metabolic

Summary:
A triglyceride (TG, triacylglycerol, TAG, or triacylglyceride) is an ester derived from glycerol and three fatty acids. Triglycerides are the main constituents of body fat in humans and other animals, as well as vegetable fat. They are also present in the blood to enable the bidirectional transference of adipose fat and blood glucose from the liver, and are a major component of human skin oils. (Wikipedia) De novo biosynthesis of triglycerides is also known as the phosphatidic acid pathway, and it is mainly associated with the liver and adipose tissue. All membrane-localized enzymes are coloured dark green in the image. First, dihydroxyacetone phosphate (or glycerone phosphate) from glycolysis is used by the cytosolic enzyme glycerol-3-phosphate dehydrogenase [NAD(+)] to synthesize sn-glycerol 3-phosphate. Second, the mitochondrial outer membrane enzyme glycerol-3-phosphate acyltransferase esterifies an acyl-group to the sn-1 position of sn-glycerol 3-phosphate to form 1-acyl-sn-glycerol 3-phosphate (lysophosphatidic acid or LPA). The next three steps are localized to the endoplasmic reticulum membrane. The enzyme 1-acyl-sn-glycerol-3-phosphate acyltransferase converts LPA into phosphatidic acid (1,2-diacyl-sn-glycerol 3-phosphate) by esterifying an acyl-group to the sn-2 position of the glycerol backbone. Next, magnesium-dependent phosphatidate phosphatase catalyzes the conversion of phosphatidic acid into diacylglycerol. Last, the enzyme diacylglycerol O-acyltransferase synthesizes triacylglycerol from diacylglycerol and a fatty acyl-CoA.

Steps:
1. NADH + Dihydroxyacetone phosphate + Hydrogen Ion => NAD + Glycerol 3-phosphate; catalysed by Glycerol-3-phosphate dehydrogenase [NAD(+)], cytoplasmic (GPD1)
2. Palmitoleyl-CoA + Glycerol 3-phosphate => Coenzyme A + LPA(16:1(9Z)/0:0); catalysed by Glycerol-3-phosphate acyltransferase 1, mitochondrial (GPAM)
3. LPA(16:1(9Z)/0:0) + Myristoleoyl-CoA => Coenzyme A + PA(16:1(9Z)/14:1(9Z)); catalysed by 1-acyl-sn-glycerol-3-phosphate acyltransferase alpha (AGPAT1)
4. Water + PA(16:1(9Z)/14:1(9Z)) => DG(16:1(9Z)/14:1(9Z)/0:0) + Phosphate; catalysed by Phosphatidate phosphatase LPIN1 (LPIN1)
5. DG(16:1(9Z)/14:1(9Z)/0:0) + gamma-Linolenoyl-CoA => Coenzyme A + TG(16:1(9Z)/14:1(9Z)/18:3(6Z,9Z,12Z)); catalysed by Diacylglycerol O-acyltransferase 1 (DGAT1)

Linked pathways:
Glycolysis via Dihydroxyacetone phosphate

Proteins:
Glycerol-3-phosphate acyltransferase 1, mitochondrial (GPAM, Q9HCL2); Glycerol-3-phosphate dehydrogenase [NAD(+)], cytoplasmic (GPD1, P21695); 1-acyl-sn-glycerol-3-phosphate acyltransferase alpha (AGPAT1, Q99943); Diacylglycerol O-acyltransferase 1 (DGAT1, O75907); Phosphatidate phosphatase LPIN1 (LPIN1, Q14693)

Metabolites:
Coenzyme A; DG(16:1(9Z)/14:1(9Z)/0:0); Dihydroxyacetone phosphate; Glycerol 3-phosphate; Hydrogen Ion; LPA(16:1(9Z)/0:0); Myristoleoyl-CoA; NAD; NADH; PA(16:1(9Z)/14:1(9Z)); Palmitoleyl-CoA; Phosphate; TG(16:1(9Z)/14:1(9Z)/18:3(6Z,9Z,12Z)); Water; gamma-Linolenoyl-CoA

References:
PMID 18238778, PMID 21873652, PMID 16214399, PMID 8944226, PMID 24549054, PMID 7772607, PMID 14702039, PMID 17974005